Path2Models BMID000000140950: Sulfur metabolism
Organism: Blastococcus saxobsidens (strain DD2)
11 reactions and 8 genes.
The model assigns no subsystems; reactions are grouped by the KEGG pathway of their KEGG reaction, so a group may be only a fragment of its pathway. Arrows are two-way because the pipeline did not curate directions.

reaction | equation | compartment | EC | gene rule | PMID
MNXR30965_i: O3-acetyl-L-serine:hydrogen-sulfide 2-amino-2-carboxyethyltransferase | acetate + L-cysteine zwitterion <=> O-acetyl-L-serine zwitterion + hydrogen sulfide | intracellular | 2.5.1.47, 2.5.1.49, 2.5.1.65, 4.2.99.8 | BLASA_1168 or BLASA_3876 | -
MNXR4808_i: acetyl-CoA:L-serine O-acetyltransferase | CoA + O-acetyl-L-serine zwitterion <=> acetyl-CoA(4-) + L-serine | intracellular | 2.3.1.30 | BLASA_0417 | -
MNXR56739_i: Hydrogen-sulfide:ferredoxin oxidoreductase | 8 H(+) + 3 reduced ferredoxin + HSO(3)(-) <=> 3 oxidized ferredoxin + 3 H2O + hydrogen sulfide | intracellular | 1.8.7.1 | BLASA_0930 | -
MNXR32737_i: hydrogen-sulfide:NADP+ oxidoreductase | 3 H2O + 3 NADP(+) + hydrogen sulfide <=> 3 H(+) + 3 NADPH + HSO(3)(-) | intracellular | 1.8.1.2, 1.8.2.2 | BLASA_0930 | -
MNXR4102_i: adenosine 3',5'-bisphosphate,sulfite:oxidized-thioredoxin oxidoreductase (3'-phosphoadenosine-5'-phosphosulfate -forming) | H(+) + thioredoxin disulfide + adenosine 3',5'-bisphosphate + HSO(3)(-) <=> thioredoxin + 3'-phosphoadenosine-5'-phosphosulfate | intracellular | 1.8.4.8 | BLASA_0929 | -
MNXR513_i: ATP:adenylylsulfate 3'-phosphotransferase | H(+) + 3'-phosphoadenosine-5'-phosphosulfate + ADP <=> adenosine 5'-phosphosulfate + ATP | intracellular | 2.7.1.25 | BLASA_4556 or BLASA_4554 | -
MNXR4764_i: ATP:sulfate adenylyltransferase | H(+) + ATP + sulfate <=> diphosphate(3-) + adenosine 5'-phosphosulfate | intracellular | 2.7.7.4 | BLASA_4555 or BLASA_4556 | -
MNXR966_i: 3'-Phospho-5'-adenylyl sulfate 3'-phosphohydrolase | H2O + 3'-phosphoadenosine-5'-phosphosulfate <=> adenosine 5'-phosphosulfate + phosphate | intracellular | 3.1.3.7 | BLASA_4554 or BLASA_4556 | -
MNXR4859_i: ADP:sulfate adenylyltransferase | H(+) + sulfate + ADP <=> adenosine 5'-phosphosulfate + phosphate | intracellular | 2.7.7.5 | BLASA_4555 or BLASA_4556 | -
MNXR5457_i: Adenylylsulfate sulfohydrolase | H2O + adenosine 5'-phosphosulfate <=> 2 H(+) + AMP + sulfate | intracellular | 3.6.2.1 | BLASA_4555 or BLASA_4556 | -
MNXR56720_i: hydrogen-sulfide:acceptor oxidoreductase | 3 H2O + hydrogen sulfide + an oxidized electron acceptor <=> 6 H(+) + AH2 + HSO(3)(-) | intracellular | 1.8.99.1 | BLASA_0930 | -

Genes: BLASA_4555, BLASA_4556, BLASA_4554, BLASA_1168, BLASA_3876, BLASA_0417, BLASA_0930, BLASA_0929